Microbial metabolism in diverse environments - Acidithiobacillus sp. YTS05
KEGG pathway aciy01120
Organism: Acidithiobacillus sp. YTS05 (Prokaryotes > Bacteria > other Pseudomonadota > Acidithiobacillus)
Derived from the reference map by orthology, which does not show that the pathway is active here.
Class: Pathway map

[Reductive pentose phosphate cycle (Calvin cycle) (module M00165, complete in this genome)]
Step 1: CO2 + D-Ribulose 1,5-bisphosphate <=> 3-Phospho-D-glycerate. D-Ribulose 1,5-bisphosphate + CO2 + H2O <=> 2 3-Phospho-D-glycerate (R00024, EC 4.1.1.39). Catalysed by ribulose-bisphosphate carboxylase large chain: MQE22_03930, MQE22_05610; ribulose-bisphosphate carboxylase small chain: MQE22_03935.
Step 2: 3-Phospho-D-glycerate <=> 3-Phospho-D-glyceroyl phosphate. ATP + 3-Phospho-D-glycerate <=> ADP + 3-Phospho-D-glyceroyl phosphate (R01512, EC 2.7.2.3). Catalysed by phosphoglycerate kinase: MQE22_00685.
Step 3: 3-Phospho-D-glyceroyl phosphate <=> D-Glyceraldehyde 3-phosphate. D-Glyceraldehyde 3-phosphate + Orthophosphate + NAD+ <=> 3-Phospho-D-glyceroyl phosphate + NADH + H+ (R01061, EC 1.2.1.12). Catalysed by glyceraldehyde 3-phosphate dehydrogenase (phosphorylating): gap (MQE22_00680).
Step 4: D-Glyceraldehyde 3-phosphate <=> Glycerone phosphate (R01015, EC 5.3.1.1). Catalysed by triosephosphate isomerase (TIM): tpiA (MQE22_10940).
Step 5: D-Glyceraldehyde 3-phosphate + Glycerone phosphate <=> D-Fructose 1,6-bisphosphate. D-Fructose 1,6-bisphosphate <=> Glycerone phosphate + D-Glyceraldehyde 3-phosphate (R01068, EC 4.1.2.13). Catalysed by fructose-bisphosphate aldolase, class II: fba (MQE22_00695); fructose-bisphosphate aldolase / 6-deoxy-5-ketofructose 1-phosphate synthase: MQE22_05275.
Step 6: D-Fructose 1,6-bisphosphate <=> D-Fructose 6-phosphate. D-Fructose 1,6-bisphosphate + H2O <=> D-Fructose 6-phosphate + Orthophosphate (R00762, EC 3.1.3.11). Catalysed by fructose-1,6-bisphosphatase II: glpX (MQE22_00670); fructose-1,6-bisphosphatase I: MQE22_12400.
Step 7: D-Fructose 6-phosphate + D-Glyceraldehyde 3-phosphate <=> D-Erythrose 4-phosphate + D-Xylulose 5-phosphate (R01067, EC 2.2.1.1). Catalysed by transketolase: tkt (MQE22_00675).
Step 8: D-Erythrose 4-phosphate + Glycerone phosphate <=> Sedoheptulose 1,7-bisphosphate. Sedoheptulose 1,7-bisphosphate <=> Glycerone phosphate + D-Erythrose 4-phosphate (R01829, EC 4.1.2.13). Catalysed by fructose-bisphosphate aldolase, class II: fba.
Step 9: From the product of step 7: D-Erythrose 4-phosphate + D-Fructose 6-phosphate <=> Sedoheptulose 7-phosphate + D-Glyceraldehyde 3-phosphate. Sedoheptulose 7-phosphate + D-Glyceraldehyde 3-phosphate <=> D-Erythrose 4-phosphate + D-Fructose 6-phosphate (R08575, EC 2.2.1.2). Catalysed by transaldolase: tal (MQE22_02350).
Step 10: From the product of step 8: Sedoheptulose 1,7-bisphosphate <=> Sedoheptulose 7-phosphate. Reaction R01845. No gene is listed for this step.
Step 11: Sedoheptulose 7-phosphate + D-Glyceraldehyde 3-phosphate <=> D-Ribose 5-phosphate + D-Xylulose 5-phosphate (R01641, EC 2.2.1.1). Catalysed by transketolase: tkt.
Step 12: D-Ribose 5-phosphate <=> D-Ribulose 5-phosphate (R01056, EC 5.3.1.6). Catalysed by ribose 5-phosphate isomerase A: rpiA (MQE22_09440).
Step 13: From the product of step 11: D-Xylulose 5-phosphate <=> D-Ribulose 5-phosphate. D-Ribulose 5-phosphate <=> D-Xylulose 5-phosphate (R01529, EC 5.1.3.1). Catalysed by ribulose-phosphate 3-epimerase: rpe (MQE22_00700).
Step 14: D-Ribulose 5-phosphate <=> D-Ribulose 1,5-bisphosphate. ATP + D-Ribulose 5-phosphate <=> ADP + D-Ribulose 1,5-bisphosphate (R01523, EC 2.7.1.19). Catalysed by phosphoribulokinase: MQE22_01265.

[Pentose phosphate pathway (Pentose phosphate cycle) (module M00004, complete in this genome)]
Step 1: beta-D-Glucose 6-phosphate <=> D-Glucono-1,5-lactone 6-phosphate. beta-D-Glucose 6-phosphate + NADP+ <=> D-Glucono-1,5-lactone 6-phosphate + NADPH + H+ (R02736, EC 1.1.1.363, 1.1.1.49). Catalysed by glucose-6-phosphate 1-dehydrogenase: zwf (MQE22_09030). Alternatively: beta-D-Glucose 6-phosphate + NAD+ <=> D-Glucono-1,5-lactone 6-phosphate + NADH + H+ (R10907, EC 1.1.1.363). Catalysed by glucose-6-phosphate 1-dehydrogenase: zwf.
Step 2: D-Glucono-1,5-lactone 6-phosphate <=> 6-Phospho-D-gluconate. D-Glucono-1,5-lactone 6-phosphate + H2O <=> 6-Phospho-D-gluconate (R02035, EC 3.1.1.31). Catalysed by 6-phosphogluconolactonase: pgl (MQE22_02170).
Step 3: 6-Phospho-D-gluconate <=> D-Ribulose 5-phosphate. 6-Phospho-D-gluconate + NADP+ <=> D-Ribulose 5-phosphate + CO2 + NADPH + H+ (R01528, EC 1.1.1.44). Catalysed by 6-phosphogluconate dehydrogenase: gnd (MQE22_09025). Alternatively: 6-Phospho-D-gluconate + NAD+ <=> D-Ribulose 5-phosphate + CO2 + NADH + H+ (R10221, EC 1.1.1.343). Catalysed by 6-phosphogluconate dehydrogenase: gnd.
Step 4: D-Ribulose 5-phosphate <=> D-Xylulose 5-phosphate. Reaction R01529 (rpe), as in step 13 of module M00165.
Step 5: From the product of step 3: D-Ribulose 5-phosphate <=> D-Ribose 5-phosphate. Reaction R01056 (rpiA), as in step 12 of module M00165.
Step 6: D-Ribose 5-phosphate + D-Xylulose 5-phosphate <=> Sedoheptulose 7-phosphate + D-Glyceraldehyde 3-phosphate. Reaction R01641 (tkt), as in step 11 of module M00165.
Step 7: Sedoheptulose 7-phosphate + D-Glyceraldehyde 3-phosphate <=> D-Erythrose 4-phosphate + D-Fructose 6-phosphate. Reaction R08575 (tal), as in step 9 of module M00165.
Step 8: D-Erythrose 4-phosphate + D-Xylulose 5-phosphate <=> D-Fructose 6-phosphate + D-Glyceraldehyde 3-phosphate. Reaction R01067 (tkt), as in step 7 of module M00165.
Step 9: D-Fructose 6-phosphate <=> alpha-D-Glucose 6-phosphate. alpha-D-Glucose 6-phosphate <=> D-Fructose 6-phosphate (R13199, EC 5.3.1.9). Catalysed by glucose-6-phosphate isomerase: pgi (MQE22_00970).
Step 10: alpha-D-Glucose 6-phosphate <=> beta-D-Glucose 6-phosphate (R02739, EC 5.3.1.9). Catalysed by glucose-6-phosphate isomerase: pgi.

[Assimilatory nitrate reduction, nitrate => ammonia (module M00531, complete in this genome)]
Step 1: Nitrate <=> Nitrite. Nitrite + Acceptor + H2O <=> Nitrate + Reduced acceptor (R00798, EC 1.7.99.-). Catalysed by nitrate reductase / nitrite oxidoreductase, alpha subunit: MQE22_00355; nitrate reductase / nitrite oxidoreductase, beta subunit: narH (MQE22_00350); assimilatory nitrate reductase catalytic subunit: MQE22_10080; nitrate reductase gamma subunit: narI (MQE22_00340).
Step 2: Nitrite <=> Ammonia. Ammonia + 3 NAD+ + 2 H2O <=> Nitrite + 3 NADH + 3 H+ (R00787, EC 1.7.1.4). Catalysed by nitrite reductase [NAD(P)H] small subunit: nirD (MQE22_10085); nitrite reductase [NAD(P)H] large subunit: nirB (MQE22_10090). Alternatively: Ammonia + 3 NADP+ + 2 H2O <=> Nitrite + 3 NADPH + 3 H+ (R00789, EC 1.7.1.4). Catalysed by nitrite reductase [NAD(P)H] small subunit: nirD; nitrite reductase [NAD(P)H] large subunit: nirB.

[Sulfur oxidation, tetrathionate intermediate (S4I) pathway, thiosulfate => sulfur + sulfate + thiosulfate (module M00984, complete in this genome)]
Step 1: Thiosulfate <=> Tetrathionate. 2 Thiosulfate + Decylubiquinone <=> Tetrathionate + Decylubiquinol (R07177, EC 1.8.5.2). Catalysed by thiosulfate dehydrogenase (quinone): MQE22_06420.
Step 2: Tetrathionate <=> Sulfur + Thiosulfate + Sulfate. Tetrathionate + H2O <=> Thiosulfate + Sulfur + Sulfate + H+ (R13400, EC 3.12.1.-). Catalysed by tetrathionate hydrolase: MQE22_06415.

[C4-dicarboxylic acid cycle, NADP - malic enzyme type (module M00172, partly present)]
Step 1: Phosphoenolpyruvate <=> Oxaloacetate. Orthophosphate + Oxaloacetate <=> H2O + Phosphoenolpyruvate + CO2 (R00345, EC 4.1.1.31). Catalysed by phosphoenolpyruvate carboxylase: ppc (MQE22_07205).
Step 2: Oxaloacetate <=> (S)-Malate. Reaction R00343. No gene is listed for this step.
Step 3: (S)-Malate <=> Pyruvate + CO2. (S)-Malate + NADP+ <=> Pyruvate + CO2 + NADPH + H+ (R00216, EC 1.1.1.40). Catalysed by malate dehydrogenase (oxaloacetate-decarboxylating)(NADP+): MQE22_07550.
Step 4: Pyruvate <=> Phosphoenolpyruvate. Reaction R00206. No gene is listed for this step.

[Further reactions]
  Acetyl-CoA <=> Malonyl-CoA. ATP + Acetyl-CoA + HCO3- <=> ADP + Orthophosphate + Malonyl-CoA (R00742, EC 6.4.1.2). Catalysed by acetyl-CoA carboxylase, biotin carboxylase subunit: accC (MQE22_12455); acetyl-CoA carboxylase carboxyl transferase subunit alpha: MQE22_07325; acetyl-CoA carboxylase carboxyl transferase subunit beta: accD (MQE22_07700); acetyl-CoA carboxylase biotin carboxyl carrier protein: accB (MQE22_12460).
  Fumarate <=> (S)-Malate. (S)-Malate <=> Fumarate + H2O (R01082, EC 4.2.1.2). Catalysed by fumarate hydratase, class II: fumC (MQE22_09815).
  Pyruvate <=> Phosphoenolpyruvate. ATP + Pyruvate + H2O <=> AMP + Phosphoenolpyruvate + Orthophosphate (R00199, EC 2.7.9.2). Catalysed by pyruvate, water dikinase: MQE22_05645, ppsA (MQE22_06785).
  Succinate <=> Succinyl-CoA. ATP + Succinate + CoA <=> ADP + Orthophosphate + Succinyl-CoA (R00405, EC 6.2.1.5). Catalysed by succinyl-CoA synthetase alpha subunit: sucD (MQE22_02390); succinyl-CoA synthetase beta subunit: sucC (MQE22_02380).
  2-Oxoglutarate <=> Isocitrate. Isocitrate + NADP+ <=> 2-Oxoglutarate + CO2 + NADPH + H+ (R00267, EC 1.1.1.42). Catalysed by isocitrate dehydrogenase: icd (MQE22_02375).
  Isocitrate <=> cis-Aconitate. Isocitrate <=> cis-Aconitate + H2O (R01900, EC 4.2.1.3). Catalysed by aconitate hydratase A / 2-methylisocitrate dehydratase: MQE22_02370.
  cis-Aconitate <=> Citrate. Citrate <=> cis-Aconitate + H2O (R01325, EC 4.2.1.3). Catalysed by aconitate hydratase A / 2-methylisocitrate dehydratase: MQE22_02370.
  Oxaloacetate + Acetyl-CoA <=> Citrate. Citrate + CoA <=> Acetyl-CoA + H2O + Oxaloacetate (R00351, EC 2.3.3.5). Catalysed by 2-methylcitrate synthase: MQE22_12150.
  Isocitrate <=> Oxalosuccinate. Isocitrate + NADP+ <=> Oxalosuccinate + NADPH + H+ (R01899, EC 1.1.1.42). Catalysed by isocitrate dehydrogenase: icd.
  Oxalosuccinate <=> 2-Oxoglutarate. Oxalosuccinate <=> 2-Oxoglutarate + CO2 (R00268, EC 1.1.1.42). Catalysed by isocitrate dehydrogenase: icd.
  2-Oxoglutarate <=> L-Glutamate. L-Glutamate + NADP+ + H2O <=> 2-Oxoglutarate + Ammonia + NADPH + H+ (R00248, EC 1.4.1.13). Catalysed by glutamate synthase (NADPH) large chain: gltB (MQE22_07150); glutamate synthase (NADPH) small chain: MQE22_07155.
  D-Lysine <=> 6-Amino-2-oxohexanoate (R13034). Catalysed by D-lysine oxidase: MQE22_05855, MQE22_09680.
  Glycine <=> L-Serine. 5,10-Methylenetetrahydrofolate + Glycine + H2O <=> Tetrahydrofolate + L-Serine (R00945, EC 2.1.2.1). Catalysed by glycine hydroxymethyltransferase: MQE22_01770.
  D-Glycerate <=> 2-Phospho-D-glycerate. D-Glycerate + ATP <=> 2-Phospho-D-glycerate + ADP (R08572, EC 2.7.1.165). Catalysed by glycerate 2-kinase: MQE22_03345.
  2-Phospho-D-glycerate <=> Phosphoenolpyruvate. 2-Phospho-D-glycerate <=> Phosphoenolpyruvate + H2O (R00658, EC 4.2.1.11). Catalysed by enolase 1/2/3: eno (MQE22_04770), eno (MQE22_05265).
  Acetate <=> Acetyl phosphate. ATP + Acetate <=> ADP + Acetyl phosphate (R00315, EC 2.7.2.1). Catalysed by acetate kinase: MQE22_06825.
  Acetate <=> Acetyl-CoA. ATP + Acetate + CoA <=> AMP + Diphosphate + Acetyl-CoA (R00235, EC 6.2.1.1). Catalysed by acetyl-CoA synthetase: acs (MQE22_05230).
  10-Formyltetrahydrofolate <=> 5,10-Methenyltetrahydrofolate. 5,10-Methenyltetrahydrofolate + H2O <=> 10-Formyltetrahydrofolate + H+ (R01655, EC 3.5.4.9). Catalysed by methylenetetrahydrofolate dehydrogenase (NADP+) / methenyltetrahydrofolate cyclohydrolase: folD (MQE22_06000).
  5,10-Methenyltetrahydrofolate <=> 5,10-Methylenetetrahydrofolate. 5,10-Methylenetetrahydrofolate + NADP+ <=> 5,10-Methenyltetrahydrofolate + NADPH (R01220, EC 1.5.1.5). Catalysed by methylenetetrahydrofolate dehydrogenase (NADP+) / methenyltetrahydrofolate cyclohydrolase: folD.
  5,10-Methylenetetrahydrofolate <=> 5-Methyltetrahydrofolate. 5-Methyltetrahydrofolate + NAD+ <=> 5,10-Methylenetetrahydrofolate + NADH + H+ (R07168, EC 1.5.1.54). Catalysed by methylenetetrahydrofolate reductase (NADH): metF (MQE22_01260).
  L-Aspartate <=> 4-Phospho-L-aspartate. ATP + L-Aspartate <=> ADP + 4-Phospho-L-aspartate (R00480, EC 2.7.2.4). Catalysed by aspartate kinase: MQE22_10120.
  4-Phospho-L-aspartate <=> L-Aspartate 4-semialdehyde. L-Aspartate 4-semialdehyde + Orthophosphate + NADP+ <=> 4-Phospho-L-aspartate + NADPH + H+ (R02291, EC 1.2.1.11). Catalysed by aspartate-semialdehyde dehydrogenase: MQE22_07730.
  Sulfate <=> Adenylyl sulfate. ATP + Sulfate <=> Diphosphate + Adenylyl sulfate (R00529, EC 2.7.7.4). Catalysed by sulfate adenylyltransferase: sat (MQE22_04115).
  Nitrate <=> Nitrite. Nitrate + Hydroquinone <=> Nitrite + Quinone + H2O (R09497, EC 1.7.5.1). Catalysed by nitrate reductase / nitrite oxidoreductase, alpha subunit: MQE22_00355; nitrate reductase / nitrite oxidoreductase, beta subunit: narH; nitrate reductase gamma subunit: narI.
  Thiosulfate <=> Sulfate. Thiosulfate + 5 H2O + 8 Ferricytochrome c <=> 2 Sulfate + 8 Ferrocytochrome c + 10 H+ (R10151). Catalysed by L-cysteine S-thiosulfotransferase: soxA (MQE22_02660); S-sulfosulfanyl-L-cysteine sulfohydrolase: soxB (MQE22_02650), soxB (MQE22_03580); sulfur-oxidizing protein SoxY: soxY (MQE22_02670); sulfur-oxidizing protein SoxZ: soxZ (MQE22_02665).
  (Z)-But-2-ene-1,2,3-tricarboxylate <=> (2S,3R)-3-Hydroxybutane-1,2,3-tricarboxylate. (2S,3R)-3-Hydroxybutane-1,2,3-tricarboxylate <=> (Z)-But-2-ene-1,2,3-tricarboxylate + H2O (R04425, EC 4.2.1.99). Catalysed by aconitate hydratase A / 2-methylisocitrate dehydratase: MQE22_02370.
  Glycolate <=> Glyoxylate. Glycolate + Oxygen <=> Glyoxylate + Hydrogen peroxide (R00475, EC 1.1.3.15). Catalysed by glycolate dehydrogenase FAD-linked subunit: MQE22_03330; glycolate dehydrogenase FAD-binding subunit: glcE (MQE22_03335); glycolate dehydrogenase iron-sulfur subunit: glcF (MQE22_03340).
  Glycolate <=> Glyoxylate. Glycolate + Acceptor <=> Glyoxylate + Reduced acceptor (R00476, EC 1.1.99.14). Catalysed by glycolate dehydrogenase FAD-linked subunit: MQE22_03330; glycolate dehydrogenase FAD-binding subunit: glcE; glycolate dehydrogenase iron-sulfur subunit: glcF.
  Pyruvate <=> Phosphoenolpyruvate. ATP + Pyruvate <=> ADP + Phosphoenolpyruvate (R00200, EC 2.7.1.40). Catalysed by pyruvate kinase: pyk (MQE22_00690), pyk (MQE22_05270).
  Pyruvate <=> Acetyl-CoA. Pyruvate + CoA + NAD+ <=> Acetyl-CoA + CO2 + NADH + H+ (R00209, EC 1.2.1.104). Catalysed by pyruvate dehydrogenase E1 component subunit alpha: MQE22_06800, pdhA (MQE22_12175); pyruvate dehydrogenase E1 component subunit beta: MQE22_06815, MQE22_12170; dihydrolipoyl dehydrogenase: MQE22_05260.
  L-Glutamate <=> L-Glutamine. 2 L-Glutamate + NADP+ <=> L-Glutamine + 2-Oxoglutarate + NADPH + H+ (R00114, EC 1.4.1.13). Catalysed by glutamate synthase (NADPH) large chain: gltB; glutamate synthase (NADPH) small chain: MQE22_07155.
  2-Oxoglutarate <=> Succinyl-CoA. 2-Oxoglutarate + CoA + NAD+ <=> Succinyl-CoA + CO2 + NADH + H+ (R08549, EC 1.2.1.105). Catalysed by dihydrolipoyl dehydrogenase: MQE22_05260.
  L-Glutamate <=> 4-Aminobutanoate. L-Glutamate <=> 4-Aminobutanoate + CO2 (R00261, EC 4.1.1.15). Catalysed by glutamate decarboxylase: MQE22_06235.
  L-Glutamate <=> L-Glutamyl-tRNA(Glu). tRNA(Glu) + L-Glutamate + ATP <=> L-Glutamyl-tRNA(Glu) + Diphosphate + AMP (R05578, EC 6.1.1.17). Catalysed by glutamyl-tRNA synthetase: gltX (MQE22_02365).
  L-Glutamyl-tRNA(Glu) <=> (S)-4-Amino-5-oxopentanoate. L-Glutamyl-tRNA(Glu) + NADPH + H+ <=> (S)-4-Amino-5-oxopentanoate + tRNA(Glu) + NADP+ (R04109, EC 1.2.1.70). Catalysed by glutamyl-tRNA reductase: hemA (MQE22_00925).
  (S)-4-Amino-5-oxopentanoate <=> 5-Aminolevulinate. 5-Aminolevulinate <=> (S)-4-Amino-5-oxopentanoate (R02272, EC 5.4.3.8). Catalysed by glutamate-1-semialdehyde 2,1-aminomutase: hemL (MQE22_13640).
  5-Aminolevulinate <=> Porphobilinogen. 2 5-Aminolevulinate <=> Porphobilinogen + 2 H2O (R00036, EC 4.2.1.24). Catalysed by porphobilinogen synthase: hemB (MQE22_12045).
  Porphobilinogen <=> Hydroxymethylbilane. 4 Porphobilinogen + H2O <=> Hydroxymethylbilane + 4 Ammonia (R00084, EC 2.5.1.61). Catalysed by hydroxymethylbilane synthase: hemC (MQE22_12035).
  Uroporphyrinogen III <=> Precorrin 2. 2 S-Adenosyl-L-methionine + Uroporphyrinogen III <=> 2 S-Adenosyl-L-homocysteine + Precorrin 2 (R03194, EC 2.1.1.107). Catalysed by uroporphyrin-III C-methyltransferase: cobA (MQE22_10070).
  D-Ribose 5-phosphate <=> 5-Phospho-alpha-D-ribose 1-diphosphate. ATP + D-Ribose 5-phosphate <=> AMP + 5-Phospho-alpha-D-ribose 1-diphosphate (R01049, EC 2.7.6.1). Catalysed by ribose-phosphate pyrophosphokinase: MQE22_00950.
  L-Serine <=> O-Acetyl-L-serine. L-Serine + Acetyl-CoA <=> O-Acetyl-L-serine + CoA (R00586, EC 2.3.1.30). Catalysed by serine O-acetyltransferase: cysE (MQE22_07495).
  L-Serine <=> 5,10-Methylenetetrahydromethanopterin. L-Serine + 5,6,7,8-Tetrahydromethanopterin <=> 5,10-Methylenetetrahydromethanopterin + Glycine + H2O (R09099, EC 2.1.2.1). Catalysed by glycine hydroxymethyltransferase: MQE22_01770.
  2-Phospho-D-glycerate <=> 3-Phospho-D-glycerate (R01518, EC 5.4.2.12). Catalysed by 2,3-bisphosphoglycerate-independent phosphoglycerate mutase: gpmI (MQE22_01215), gpmI (MQE22_06790).
  alpha-D-Glucose 6-phosphate <=> beta-D-Fructose 6-phosphate (R02740, EC 5.3.1.9). Catalysed by glucose-6-phosphate isomerase: pgi.
  4-Hydroxybenzoate <=> Phenol. 4-Hydroxybenzoate <=> Phenol + CO2 (R01238, EC 4.1.1.61). Catalysed by flavin prenyltransferase: MQE22_05080.
  p-Benzoquinone <=> Hydroquinone. p-Benzoquinone + NADPH + H+ <=> Hydroquinone + NADP+ (R05244, EC 1.6.5.6). Catalysed by p-benzoquinone reductase (NADPH): wrbA (MQE22_09085).
  S-(Hydroxymethyl)glutathione <=> S-Formylglutathione. S-(Hydroxymethyl)glutathione + NAD+ <=> S-Formylglutathione + NADH + H+ (R06983, EC 1.1.1.284). Catalysed by S-(hydroxymethyl)glutathione dehydrogenase / alcohol dehydrogenase: MQE22_01100.
  S-Formylglutathione <=> Formate. S-Formylglutathione + H2O <=> Formate + Glutathione (R00527, EC 3.1.2.12). Catalysed by S-formylglutathione hydrolase: fghA (MQE22_01105).
  L-Aspartate 4-semialdehyde <=> (2S,4S)-4-Hydroxy-2,3,4,5-tetrahydrodipicolinate. L-Aspartate 4-semialdehyde + Pyruvate <=> (2S,4S)-4-Hydroxy-2,3,4,5-tetrahydrodipicolinate + H2O (R10147, EC 4.3.3.7). Catalysed by 4-hydroxy-tetrahydrodipicolinate synthase: dapA (MQE22_07890).
  Ammonia <=> L-Glutamine. ATP + L-Glutamate + Ammonia <=> ADP + Orthophosphate + L-Glutamine (R00253, EC 6.3.1.2). Catalysed by glutamine synthetase: glnA (MQE22_01020), glnA (MQE22_09505).
  Sulfite <=> Sulfate. Sulfite + Quinone + H2O <=> Sulfate + Hydroquinone (R11487, EC 1.8.5.6). Catalysed by sulfite dehydrogenase (quinone) subunit SoeA: MQE22_02705; sulfite dehydrogenase (quinone) subunit SoeB: MQE22_02710.
  O-Succinyl-L-homoserine + Hydrogen sulfide <=> L-Homocysteine + Succinate (R01288, EC 2.5.1.-). Catalysed by O-succinylhomoserine sulfhydrylase: MQE22_07680.
  Hydrogen sulfide <=> Polysulfide. n Hydrogen sulfide + n Quinone <=> Polysulfide + n Hydroquinone (R10152, EC 1.8.5.4). Catalysed by sulfide:quinone oxidoreductase: MQE22_02455, MQE22_06600, MQE22_07305.
  Sulfur <=> Hydrogen sulfide + Sulfite. 4 Sulfur + 4 H2O + Oxygen <=> 2 Hydrogen sulfide + 2 Sulfite (R07365, EC 1.13.11.55). Catalysed by sulfur oxygenase/reductase: MQE22_03080.
  D-Glucose 1-phosphate <=> UDP-glucose. UTP + D-Glucose 1-phosphate <=> Diphosphate + UDP-glucose (R00289, EC 2.7.7.9). Catalysed by UTP--glucose-1-phosphate uridylyltransferase: galU (MQE22_09910).
  UDP-glucose <=> UDP-glucuronate. UDP-glucose + H2O + 2 NAD+ <=> UDP-glucuronate + 2 NADH + 2 H+ (R00286, EC 1.1.1.22). Catalysed by UDPglucose 6-dehydrogenase: MQE22_06180.
  (R)-Lactate <=> Pyruvate. (R)-Lactate + NAD+ <=> Pyruvate + NADH + H+ (R00704, EC 1.1.1.28). Catalysed by D-lactate dehydrogenase: MQE22_05625.
  Ethanol <=> Acetaldehyde. Ethanol + NADP+ <=> Acetaldehyde + NADPH + H+ (R00746, EC 1.1.1.2). Catalysed by alcohol dehydrogenase (NADP+): MQE22_04755.
  Ethanol <=> Acetaldehyde. Ethanol + NAD+ <=> Acetaldehyde + NADH + H+ (R00754, EC 1.1.1.1). Catalysed by S-(hydroxymethyl)glutathione dehydrogenase / alcohol dehydrogenase: MQE22_01100.
  D-Fructose 1-phosphate <=> Glycerone phosphate. D-Fructose 1-phosphate <=> Glycerone phosphate + D-Glyceraldehyde (R02568, EC 4.1.2.13). Catalysed by fructose-bisphosphate aldolase, class II: fba; fructose-bisphosphate aldolase / 6-deoxy-5-ketofructose 1-phosphate synthase: MQE22_05275.
  beta-D-Glucose <=> D-Glucono-1,5-lactone. beta-D-Glucose + NAD+ <=> D-Glucono-1,5-lactone + NADH + H+ (R01520, EC 1.1.1.47). Catalysed by glucose 1-dehydrogenase: fabG (MQE22_03100).
  beta-D-Glucose <=> D-Glucono-1,5-lactone. beta-D-Glucose + NADP+ <=> D-Glucono-1,5-lactone + NADPH + H+ (R01521, EC 1.1.1.47). Catalysed by glucose 1-dehydrogenase: fabG.
  D-Glucose 1-phosphate <=> alpha-D-Glucose 6-phosphate (R00959, EC 5.4.2.2). Catalysed by phosphoglucomutase: MQE22_01660.
  Pyridoxamine <=> Pyridoxal. Pyridoxamine + H2O + Oxygen <=> Pyridoxal + Ammonia + Hydrogen peroxide (R01710, EC 1.4.3.5). Catalysed by pyridoxamine 5'-phosphate oxidase: pdxH (MQE22_09445).
  Pyridoxine <=> Pyridoxal. Pyridoxine + Oxygen <=> Pyridoxal + Hydrogen peroxide (R01711, EC 1.4.3.5). Catalysed by pyridoxamine 5'-phosphate oxidase: pdxH.
  L-Homoserine <=> O-Phospho-L-homoserine. ATP + L-Homoserine <=> ADP + O-Phospho-L-homoserine (R01771, EC 2.7.1.39). Catalysed by homoserine kinase type II: MQE22_12525.
  O-Phospho-L-homoserine <=> L-Threonine. O-Phospho-L-homoserine + H2O <=> L-Threonine + Orthophosphate (R01466, EC 4.2.3.1). Catalysed by threonine synthase: thrC (MQE22_01060).
  L-Homoserine <=> L-Aspartate 4-semialdehyde. L-Homoserine + NAD+ <=> L-Aspartate 4-semialdehyde + NADH + H+ (R01773, EC 1.1.1.3). Catalysed by homoserine dehydrogenase: MQE22_01055.
  L-Homoserine <=> L-Aspartate 4-semialdehyde. L-Homoserine + NADP+ <=> L-Aspartate 4-semialdehyde + NADPH + H+ (R01775, EC 1.1.1.3). Catalysed by homoserine dehydrogenase: MQE22_01055.
  L-Homoserine <=> O-Succinyl-L-homoserine. Succinyl-CoA + L-Homoserine <=> CoA + O-Succinyl-L-homoserine (R01777, EC 2.3.1.46). Catalysed by homoserine O-acetyltransferase/O-succinyltransferase: MQE22_10980.
  N-Succinyl-LL-2,6-diaminoheptanedioate <=> LL-2,6-Diaminoheptanedioate. N-Succinyl-LL-2,6-diaminoheptanedioate + H2O <=> Succinate + LL-2,6-Diaminoheptanedioate (R02734, EC 3.5.1.18). Catalysed by succinyl-diaminopimelate desuccinylase: dapE (MQE22_06770).
  LL-2,6-Diaminoheptanedioate <=> meso-2,6-Diaminoheptanedioate (R02735, EC 5.1.1.7). Catalysed by diaminopimelate epimerase: dapF (MQE22_00830).
  meso-2,6-Diaminoheptanedioate <=> L-Lysine. meso-2,6-Diaminoheptanedioate <=> L-Lysine + CO2 (R00451, EC 4.1.1.20). Catalysed by diaminopimelate decarboxylase: lysA (MQE22_12625).
  O-Phospho-L-serine <=> 3-Phosphonooxypyruvate. O-Phospho-L-serine + 2-Oxoglutarate <=> 3-Phosphonooxypyruvate + L-Glutamate (R04173, EC 2.6.1.52). Catalysed by phosphoserine aminotransferase: serC (MQE22_08330).
  2,3,4,5-Tetrahydrodipicolinate <=> (2S,4S)-4-Hydroxy-2,3,4,5-tetrahydrodipicolinate. 2,3,4,5-Tetrahydrodipicolinate + NAD+ + H2O <=> (2S,4S)-4-Hydroxy-2,3,4,5-tetrahydrodipicolinate + NADH + H+ (R04198, EC 1.17.1.8). Catalysed by 4-hydroxy-tetrahydrodipicolinate reductase: dapB (MQE22_10385).
  2,3,4,5-Tetrahydrodipicolinate <=> (2S,4S)-4-Hydroxy-2,3,4,5-tetrahydrodipicolinate. 2,3,4,5-Tetrahydrodipicolinate + NADP+ + H2O <=> (2S,4S)-4-Hydroxy-2,3,4,5-tetrahydrodipicolinate + NADPH + H+ (R04199, EC 1.17.1.8). Catalysed by 4-hydroxy-tetrahydrodipicolinate reductase: dapB.
  2,3,4,5-Tetrahydrodipicolinate <=> N-Succinyl-2-L-amino-6-oxoheptanedioate. Succinyl-CoA + 2,3,4,5-Tetrahydrodipicolinate + H2O <=> CoA + N-Succinyl-2-L-amino-6-oxoheptanedioate (R04365, EC 2.3.1.117). Catalysed by 2,3,4,5-tetrahydropyridine-2,6-dicarboxylate N-succinyltransferase: dapD (MQE22_06765).
  N-Succinyl-LL-2,6-diaminoheptanedioate <=> N-Succinyl-2-L-amino-6-oxoheptanedioate. N-Succinyl-LL-2,6-diaminoheptanedioate + 2-Oxoglutarate <=> N-Succinyl-2-L-amino-6-oxoheptanedioate + L-Glutamate (R04475, EC 2.6.1.17). Catalysed by acetylornithine/N-succinyldiaminopimelate aminotransferase: MQE22_10125; N-succinyldiaminopimelate aminotransferase: dapC (MQE22_06760).
  trans-3-Chloro-2-propene-1-ol <=> trans-3-Chloroallyl aldehyde. trans-3-Chloro-2-propene-1-ol + NAD+ <=> trans-3-Chloroallyl aldehyde + NADH + H+ (R05233, EC 1.1.1.1). Catalysed by S-(hydroxymethyl)glutathione dehydrogenase / alcohol dehydrogenase: MQE22_01100.
  cis-3-Chloro-2-propene-1-ol <=> cis-3-Chloroallyl aldehyde. cis-3-Chloro-2-propene-1-ol + NAD+ <=> cis-3-Chloroallyl aldehyde + NADH + H+ (R05234, EC 1.1.1.1). Catalysed by S-(hydroxymethyl)glutathione dehydrogenase / alcohol dehydrogenase: MQE22_01100.
  Cyanuric acid <=> 1-Carboxybiuret. Cyanuric acid + H2O <=> 1-Carboxybiuret (R12332, EC 3.5.2.15). Catalysed by cyanuric acid amidohydrolase: MQE22_10545.
  N-Cyclohexylformamide <=> Cyclohexyl isocyanide. N-Cyclohexylformamide <=> Cyclohexyl isocyanide + H2O (R05771, EC 4.2.1.103). Catalysed by cyclohexyl-isocyanide hydratase: MQE22_13445.
  1-Hydroxymethylnaphthalene <=> 1-Naphthaldehyde. 1-Hydroxymethylnaphthalene + NAD+ <=> 1-Naphthaldehyde + NADH + H+ (R06917, EC 1.1.1.1). Catalysed by S-(hydroxymethyl)glutathione dehydrogenase / alcohol dehydrogenase: MQE22_01100.
  (2-Naphthyl)methanol <=> 2-Naphthaldehyde. (2-Naphthyl)methanol + NAD+ <=> 2-Naphthaldehyde + NADH + H+ (R06927, EC 1.1.1.1). Catalysed by S-(hydroxymethyl)glutathione dehydrogenase / alcohol dehydrogenase: MQE22_01100.
  Trinitrotoluene <=> 4-Hydroxylamino-2,6-dinitrotoluene. Trinitrotoluene + 2 NADPH + 2 H+ <=> 4-Hydroxylamino-2,6-dinitrotoluene + 2 NADP+ + H2O (R08014, EC 1.-.-.-). Catalysed by N-ethylmaleimide reductase: MQE22_09215.
  Trinitrotoluene <=> 4-Hydroxylamino-2,6-dinitrotoluene. Trinitrotoluene + 2 NADH + 2 H+ <=> 4-Hydroxylamino-2,6-dinitrotoluene + 2 NAD+ + H2O (R08017, EC 1.-.-.-). Catalysed by N-ethylmaleimide reductase: MQE22_09215.
  Trinitrotoluene <=> 2-Hydroxylamino-4,6-dinitrotoluene. Trinitrotoluene + 2 NADH + 2 H+ <=> 2-Hydroxylamino-4,6-dinitrotoluene + 2 NAD+ + H2O (R08042, EC 1.-.-.-). Catalysed by N-ethylmaleimide reductase: MQE22_09215.

[Other genes on the map]
  fdx (MQE22_07460): ISC system 2Fe-2S type ferredoxin [K04755]

[Modules complete in this genome]
  Pentose phosphate pathway (Pentose phosphate cycle) (M00004)
  Pentose phosphate pathway, oxidative phase, glucose-6P => ribulose-5P (M00006)
  Pentose phosphate pathway, non-oxidative phase, fructose-6P => ribose-5P (M00007)
  Assimilatory nitrate reduction, nitrate => ammonia (M00531)
  Reductive pentose phosphate cycle (Calvin cycle) (M00165)
  Sulfur oxidation, tetrathionate intermediate (S4I) pathway, thiosulfate => sulfur + sulfate + thiosulfate (M00984)
